iPC815 (BioModels BIOMD0000001082): Folate biosynthesis
Organism: an unnamed organism
9 reactions and 11 genes.
The model assigns no subsystems; reactions are grouped by the KEGG pathway of their KEGG reaction, so a group may be only a fragment of its pathway.

1. 4-amino-4-deoxychorismate synthase, EC 2.6.1.85
   Chorismate + L-Glutamine → 4-amino-4-deoxychorismate + L-Glutamate  (cytosol)
   Genes: pabA [YPO0169] and pabB [YPO1773]

2. 4-aminobenzoate synthase, EC 4.1.3.38
   4-amino-4-deoxychorismate → 4-Aminobenzoate + H+ + Pyruvate  (cytosol)
   Genes: pabC [YPO1603]

3. Dihydropteroate synthase, EC 2.5.1.15
   4-Aminobenzoate + 6-hydroxymethyl-dihydropterin pyrophosphate → Dihydropteroate + Diphosphate  (cytosol)
   Genes: folP [YPO3501]

4. Dihydrofolate synthase, EC 6.3.2.12, 6.3.2.17
   ATP + Dihydropteroate + L-Glutamate → ADP + 7,8-Dihydrofolate + H+ + Phosphate  (cytosol)
   Genes: folC [YPO2769]

5. Dihydrofolate reductase, EC 1.5.1.3
   7,8-Dihydrofolate + H+ + NADPH ⇌ NADP+ + 5,6,7,8-Tetrahydrofolate  (cytosol)
   Genes: folA [YPO0486]

6. Dihydroneopterin triphosphate pyrophosphatase, EC 3.6.1.67
   2-Amino-4-hydroxy-6-(erythro-1,2,3-trihydroxypropyl)dihydropteridine triphosphate + H2O → Dihydroneopterin monophosphate + H+ + Diphosphate  (cytosol)
   Genes: ntpA [YPO2054] or mutT [YPO0565]

7. Dihydroneopterin monophosphate dephosphorylase, EC 3.6.1.-
   Dihydroneopterin monophosphate + H2O → Dihydroneopterin + Phosphate  (cytosol)
   Genes: phoA [YPO2298]

8. Dihydroneopterin aldolase reversible, EC 4.1.2.25
   Dihydroneopterin → 6-hydroxymethyl dihydropterin + Glycolaldehyde  (cytosol)
   Genes: folB [YPO0648]

9. 6-hydroxymethyl-dihydropterin pyrophosphokinase, EC 2.7.6.3
   6-hydroxymethyl dihydropterin + ATP → 6-hydroxymethyl-dihydropterin pyrophosphate + AMP + H+  (cytosol)
   Genes: folK [YPO3400]